Generated by homology with MetaCyc database (JunGeng/Microbiota-D3): tRNA charging
Organism: Streptococcus salivarius
20 reactions and 21 genes.

reaction | equation | compartment | EC | gene rule | PMID
lysinemdashtRNA ligase | ATP + L-lysine + LYS-tRNAs -> AMP + Charged-LYS-tRNAs + diphosphate | system | 6.1.1.6 | WP_013990828.1 | -
valinemdashtRNA ligase | ATP + L-valine + VAL-tRNAs -> AMP + Charged-VAL-tRNAs + diphosphate | system | 6.1.1.9 | WP_038675466.1 | -
histidinemdashtRNA ligase | ATP + L-histidine + HIS-tRNAs -> AMP + Charged-HIS-tRNAs + diphosphate | system | 6.1.1.21 | WP_002885861.1 | -
threoninemdashtRNA ligase | ATP + L-threonine + THR-tRNAs -> AMP + Charged-THR-tRNAs + diphosphate | system | 6.1.1.3 | WP_002886069.1 | -
glutamatemdashtRNA ligase;glutamyl-tRNAGlu synthetase | ATP + L-glutamate + GLT-tRNAs -> AMP + Charged-GLT-tRNAs + diphosphate | system | 6.1.1.17 | WP_037611119.1 | -
asparaginemdashtRNA ligase;asparaginyl-tRNA synthetase | L-asparagine + ASN-tRNAs + ATP -> AMP + Charged-ASN-tRNAs + diphosphate | system | 6.1.1.22 | WP_038676164.1 | -
methioninemdashtRNA ligase | ATP + ALA-tRNAs + L-methionine -> AMP + Charged-MET-tRNAs + diphosphate | system | 6.1.1.10 | WP_038675409.1 | -
isoleucinemdashtRNA ligase | ATP + L-isoleucine + ILE-tRNAs -> AMP + Charged-ILE-tRNAs + diphosphate | system | 6.1.1.5 | WP_038675735.1 | -
tryptophanmdashtRNA ligase | ATP + L-tryptophan + TRP-tRNAs -> AMP + Charged-TRP-tRNAs + diphosphate | system | 6.1.1.2 | WP_002883969.1 | -
aspartyl-tRNAAsp synthetase;aspartatemdashtRNA ligase;aspartyl-tRNA synthetase | ASP-tRNAs + ATP + L-aspartate -> AMP + Charged-ASP-tRNAs + diphosphate | system | 6.1.1.12 | WP_002885629.1 | -
methioninemdashtRNA ligase | ATP + ALA-tRNAs + L-methionine -> AMP + L-methionyl-tRNA(fMet) + diphosphate | system | 6.1.1.10 | WP_038675409.1 | -
alaninemdashtRNA ligase | ALA-tRNAs + ATP + L-alanine -> AMP + Charged-ALA-tRNAs + diphosphate | system | 6.1.1.7 | WP_013990152.1 | -
phenylalaninemdashtRNA ligase | ATP + L-phenylalanine + PHE-tRNAs -> AMP + Charged-PHE-tRNAs + diphosphate | system | 6.1.1.20 | WP_004182138.1 or WP_038676207.1 | -
leucinemdashtRNA ligase | ATP + L-leucine + LEU-tRNAs -> AMP + Charged-LEU-tRNAs + diphosphate | system | 6.1.1.4 | WP_038675231.1 | -
tyrosinemdashtRNA ligase | ATP + L-tyrosine + TYR-tRNAs -> AMP + Charged-TYR-tRNAs + diphosphate | system | 6.1.1.1 | WP_003092098.1 | -
glycinemdashtRNA ligase | ATP + glycine + GLY-tRNAs -> AMP + Charged-GLY-tRNAs + diphosphate | system | 6.1.1.14 | WP_002886077.1 or WP_038675492.1 | -
L-serine:tRNASer ligase (AMP-forming);seryl-tRNAser synthetase | ATP + L-serine + SER-tRNAs -> AMP + Charged-SER-tRNAs + diphosphate | system | 6.1.1.11 | WP_038675303.1 | -
cysteinemdashtRNA ligase | ATP + L-cysteine + CYS-tRNAs -> AMP + Charged-CYS-tRNAs + diphosphate | system | 6.1.1.16 | WP_004182150.1 | -
argininemdashtRNA ligase | L-arginine + ARG-tRNAs + ATP -> AMP + Charged-ARG-tRNAs + diphosphate | system | 6.1.1.19 | WP_038675007.1 | -
prolinemdashtRNA ligase | ATP + L-proline + PRO-tRNAs -> AMP + Charged-PRO-tRNAs + diphosphate | system | 6.1.1.15 | WP_126405083.1 | -

Genes: WP_013990828.1, WP_038675466.1, WP_002885861.1, WP_002886069.1, WP_037611119.1, WP_038676164.1, WP_038675409.1, WP_038675735.1, WP_002883969.1, WP_002885629.1, WP_013990152.1, WP_004182138.1, WP_038676207.1, WP_038675231.1, WP_003092098.1, WP_002886077.1, WP_038675492.1, WP_038675303.1, WP_004182150.1, WP_038675007.1, WP_126405083.1